1263756.3 (emmamglass/Bacterial_Pathogens_GENRE_Database): Purine metabolism
Organism: Mycoplasmoides pneumoniae 54089
49 reactions and 33 genes.
The model file names no subsystems; reactions are grouped by the subsystem or pathway that their identifiers have in BiGG, VMH, KEGG or MetaCyc, so a group may be only a fragment of its pathway.
Gene identifiers with a prefix, such as mpj:MPNE_0278, appear to be sequence matches in KEGG and can belong to other species.

1. Dgmp Phosphotransferase (rxn32939_c), EC 2.7.4.12, 2.7.4.8
   ATP + H+ + dGMP <-> ADP + dGDP  (cytosol)
   Genes: mpj:MPNE_0278

2. 2'-Deoxyguanosine 5'-diphosphate:oxidized-thioredoxin (rxn30429_c), EC 1.17.4.1
   GDP + trdrd <-> H2O + dGDP + trdox  (cytosol)
   Genes: mpn:MPN322 or mpn:MPN324 or pzi:CWO85_01355

3. dATP:pyruvate O2-phosphotransferase (rxn35430_c), EC 2.7.1.40
   Phosphoenolpyruvate + H+ + dGDP <-> Pyruvate + dGTP  (cytosol)
   Genes: mpn:MPN303

4. GTP:pyruvate 2-O-phosphotransferase (rxn35442_c), EC 2.7.1.40
   Phosphoenolpyruvate + GDP + H+ <-> Pyruvate + GTP  (cytosol)
   Genes: mpn:MPN303

5. dATP:pyruvate 2-O-phosphotransferase (rxn35439_c), EC 2.7.1.40
   Phosphoenolpyruvate + H+ + dADP <-> Pyruvate + dATP  (cytosol)
   Genes: mpn:MPN303

6. 2'-Deoxyadenosine 5'-diphosphate:oxidized-thioredoxin (rxn30428_c), EC 1.17.4.1
   ADP + trdrd <-> dADP + H2O + trdox  (cytosol)
   Genes: mpn:MPN322 or mpn:MPN324 or pzi:CWO85_01355

7. Atp:Damp Phosphotransferase (rxn32473_c), EC 2.7.4.11, 2.7.4.3
   ATP + H+ + dAMP <-> ADP + dADP  (cytosol)
   Genes: mpm:MPNA1850

8. Diphosphate 5-Phospho-Alpha-D-Ribosyltransferase (rxn32386_c), EC 2.4.2.22, 2.4.2.7, 2.4.2.8
   Guanine + PRPP -> PPi + H+ + GMP  (cytosol)
   Genes: mpn:MPN395 or syf:Synpcc7942_2454 or mpn:MPN672

9. Guanylate Kinase (rxn32176_c), EC 2.7.4.8
   GMP + ATP + H+ <-> GDP + ADP  (cytosol)
   Genes: mpj:MPNE_0278

10. 5'-AMP nucleotidase (rxn30908_c), EC 3.1.3.5
   H2O + GMP <-> Phosphate + Guanosine  (cytosol)
   Genes: upr:UP3_c0081

11. 1-(5'-Phosphoribosyl)-5-Amino-4-Imidazolecarboxamide:Pyrophosphate Phosphoribosyltransferase (rxn03039_c), EC 2.4.2.7
   5-Amino-4-imidazolecarboxyamide + PRPP -> AICAR + PPi + H+  (cytosol)
   Genes: mpn:MPN395 or syf:Synpcc7942_2454

12. 10-Formyltetrahydrofolate:5'-phosphoribosyl-5-amino-4- (rxn27692_c), EC 2.1.2.3
   10-Formyltetrahydrofolate + AICAR <-> FAICAR + Tetrahydrofolate  (cytosol)

13. IMP 1,2-hydrolase (decyclizing) (rxn30710_c), EC 2.1.2.3, 3.5.4.10
   FAICAR -> H2O + IMP  (cytosol)

14. 5'-AMP nucleotidase (rxn30907_c), EC 3.1.3.5, 3.1.3.99
   H2O + IMP <-> Inosine + Phosphate  (cytosol)
   Genes: upr:UP3_c0081

15. 5'-Inosinate phosphoribohydrolase (rxn00833_c), EC 3.2.2.12
   H2O + IMP <-> HYXN + ribose-5-phosphate  (cytosol)

16. Hypoxanthine Phosphoribosyltransferase (rxn32969_c), EC 2.4.2.8
   HYXN + PRPP -> IMP + PPi + H+  (cytosol)
   Genes: mpn:MPN672

17. Inosine:Phosphate Alpha-D-Ribosyltransferase (rxn01358_c), EC 2.4.2.1, 2.4.2.15
   HYXN + Ribose 1-phosphate -> Phosphate + Inosine  (cytosol)
   Genes: mpn:MPN062

18. Deoxyinosine:orthophosphate ribosyltransferase (rxn01985_c), EC 2.4.2.1, 2.4.2.4
   HYXN + deoxyribose-1-phosphate -> Deoxyinosine + Phosphate  (cytosol)
   Genes: mpn:MPN062

19. Adenine aminohydrolase (rxn00926_c), EC 3.5.4.2
   H2O + H+ + Adenine <-> NH3 + HYXN  (cytosol)

20. AMP polynucleotidylexotransferase (rxn38266_c), EC 2.7.7.19, 2.7.7.48, 2.7.7.6
   PPi -> ATP  (cytosol)
   Genes: mpm:MPNA1910 or mfv:Mfer_0442 or mpn:MPN024 or mpn:MPN516 or mpn:MPN515

21. Gtp:Rna Guanylyltransferase (Dna-Directed) (rxn05846_c), EC 2.7.7.48, 2.7.7.6
   PPi -> GTP  (cytosol)
   Genes: mpm:MPNA1910 or mfv:Mfer_0442 or mpn:MPN024 or mpn:MPN516 or mpn:MPN515

22. Deoxyadenosine 5'-Triphosphate:Dna Deoxynucleotidyltransferase (Dna-Directed) (rxn05816_c), EC 2.7.7.7
   PPi -> dATP  (cytosol)
   Genes: cts:Ctha_0031 or mpn:MPN379 or mpn:MPN618 or mpn:MPN007 or mpn:MPN378 or mpn:MPN001 or mpj:MPNE_0523 or mpb:C985_0036

23. Deoxyguanosine 5'-Triphosphate:Dna Deoxynucleotidyltransferase (Dna-Directed) (rxn05817_c), EC 2.7.7.7
   PPi -> dGTP  (cytosol)
   Genes: cts:Ctha_0031 or mpn:MPN379 or mpn:MPN618 or mpn:MPN007 or mpn:MPN378 or mpn:MPN001 or mpj:MPNE_0523 or mpb:C985_0036

24. APS:ATP adenylyltransferase (rxn35431_c), EC 2.7.7.53
   APS + ATP -> Sulfate + AppppA + H+  (cytosol)
   Genes: marm:YQ22_15820

25. ADP:ATP adenylyltransferase (rxn35428_c), EC 2.7.7.53
   ATP + ADP -> Phosphate + H+ + AppppA  (cytosol)
   Genes: marm:YQ22_15820

26. Sulfate Adenylyltransferase (rxn33490_c), EC 2.7.7.4
   PPi + APS -> ATP + Sulfate  (cytosol)
   Genes: noa:BKM31_10935 or alus:STSP2_01044 or ppse:BN5_3491 or bsym:CIT39_26695

27. Adenylylsulfate Kinase (rxn27688_c), EC 2.7.1.25
   ATP + APS <-> 3-phosphoadenylylsulfate + ADP + H+  (cytosol)
   Genes: noa:BKM31_10935 or alus:STSP2_01044 or ppse:BN5_3491 or bsym:CIT39_26695

28. ATP:carbamate phosphotransferase (rxn37674_c), EC 2.7.2.2
   ADP + 2 H+ + Carbamoylphosphate -> ATP + CO2 + NH3  (cytosol)
   Genes: mpn:MPN307

29. Xmp:Pyrophosphate Phosphoribosyltransferase (rxn33365_c), EC 2.4.2.22, 2.4.2.8
   XAN + PRPP -> XMP + PPi + H+  (cytosol)
   Genes: mpn:MPN672

30. Xanthosine 5'-Phosphate Phosphohydrolase (rxn33762_c), EC 3.1.3.5
   H2O + XMP -> Xanthosine + Phosphate  (cytosol)
   Genes: upr:UP3_c0081

31. 2',3'-Cyclic GMP 3'-nucleotidohydrolase (rxn19339_c), EC 3.1.4.16
   2',3'-Cyclic GMP + H2O <-> Gp + H+  (cytosol)
   Genes: upr:UP3_c0081

32. 3'-nucleotidase (GMP) (rxn17765_c), EC 3.1.3.6
   H2O + Gp -> Guanosine + Phosphate  (cytosol)
   Genes: upr:UP3_c0081

33. 2',3'-Cyclic AMP 3'-nucleotidohydrolase (rxn19338_c), EC 3.1.4.16
   2',3'-Cyclic AMP + H2O <-> 3'-AMP + H+  (cytosol)
   Genes: upr:UP3_c0081

34. 3'-Adenosine monophosphate phosphohydrolase (rxn17763_c), EC 3.1.3.6
   H2O + 3'-AMP -> Phosphate + Adenosine  (cytosol)
   Genes: upr:UP3_c0081

35. ADENOSINE-KINASE-RXN (rxn38020_c), EC 2.7.1.20, 2.7.1.74
   Adenosine + ATP -> ADP + AMP + H+  (cytosol)
   Genes: mpm:MPNA3860

36. Purine Nucleoside Phosphorylase (rxn30188_c), EC 2.4.2.1
   Phosphate + Adenosine <-> Adenine + Ribose 1-phosphate  (cytosol)
   Genes: mpn:MPN062

37. ADENPRIBOSYLTRAN-RXN (rxn38024_c), EC 2.4.2.7, 2.4.2.8
   PRPP + Adenine -> PPi + AMP + H+  (cytosol)
   Genes: mpn:MPN395 or syf:Synpcc7942_2454 or mpn:MPN672

38. Deoxyadenosine:orthophosphate ribosyltransferase (rxn01859_c), EC 2.4.2.1
   Adenine + deoxyribose-1-phosphate -> Phosphate + Deoxyadenosine  (cytosol)
   Genes: mpn:MPN062

39. ATP:deoxyadenosine 5'-phosphotransferase (rxn01508_c), EC 2.7.1.76
   Deoxyadenosine + ATP <-> dAMP + ADP + H+  (cytosol)
   Genes: mpm:MPNA3860

40. 2'-Deoxyadenosine 5'-monophosphate phosphohydrolase (rxn33474_c), EC 3.1.3.5
   H2O + dAMP -> Phosphate + Deoxyadenosine  (cytosol)
   Genes: upr:UP3_c0081

41. Xanthosine:Orthophosphate Ribosyltransferase (rxn33382_c), EC 2.4.2.-, 2.4.2.1
   XAN + Ribose 1-phosphate -> Phosphate + Xanthosine  (cytosol)
   Genes: mpn:MPN062

42. Purine Nucleoside Phosphorylase (rxn30189_c), EC 2.4.2.1, 2.4.2.15
   Guanine + Ribose 1-phosphate -> Phosphate + Guanosine  (cytosol)
   Genes: mpn:MPN062

43. 5'-Nucleotidase (rxn31973_c), EC 3.1.3.5
   H2O + AMP -> Phosphate + Adenosine  (cytosol)
   Genes: upr:UP3_c0081

44. 2'-Deoxyguanosine 5'-monophosphate phosphohydrolase (rxn32378_c), EC 3.1.3.5
   H2O + dGMP -> Deoxyguanosine + Phosphate  (cytosol)
   Genes: upr:UP3_c0081

45. Deoxyguanosine:orthophosphate ribosyltransferase (rxn01446_c), EC 2.4.2.1, 2.4.2.4
   deoxyribose-1-phosphate + Guanine -> Phosphate + Deoxyguanosine  (cytosol)
   Genes: mpn:MPN062

46. 3.6.4.9-RXN (rxn38233_c), EC 3.6.1.15, 3.6.1.3, 3.6.1.5
   H2O + ATP -> ADP + Phosphate + H+  (cytosol)
   Genes: mic:Mic7113_6274

47. Guanosine-3',5'-bis(diphosphate) 3'-pyrophosphohydrolase (rxn33062_c), EC 3.1.7.2
   Guanosine 3',5'-bis(diphosphate) + H2O -> PPi + GDP  (cytosol)
   Genes: mpb:C985_0400

48. Gtp Diphosphokinase (rxn33193_c), EC 2.7.6.5
   ATP + GTP <-> Guanosine 5'-triphosphate,3'-diphosphate + AMP + 2 H+  (cytosol)
   Genes: mpb:C985_0400

49. Adenylokinase (rxn27685_c), EC 2.7.4.3
   ATP + AMP + H+ <-> 2 ADP  (cytosol)
   Genes: mpm:MPNA1850

Genes: mpj:MPNE_0278, mpn:MPN395, syf:Synpcc7942_2454, mpn:MPN672, mpm:MPNA1910, mfv:Mfer_0442, mpn:MPN024, mpn:MPN516, mpn:MPN515, mpn:MPN322, mpn:MPN324, pzi:CWO85_01355, cts:Ctha_0031, mpn:MPN379, mpn:MPN618, mpn:MPN007, mpn:MPN378, mpn:MPN001, mpj:MPNE_0523, mpb:C985_0036, marm:YQ22_15820, mpm:MPNA3860, noa:BKM31_10935, alus:STSP2_01044, ppse:BN5_3491, bsym:CIT39_26695, mpn:MPN307, upr:UP3_c0081, mpn:MPN062, mic:Mic7113_6274, mpb:C985_0400, mpn:MPN303, mpm:MPNA1850